One subsystem of AGORA2 Propionibacterium avidum 44067, a genome-scale metabolic model of Propionibacterium avidum 44067, version 2.01: 4 reactions and 5 genes.
Reactions are grouped by the subsystem they have in other AGORA2 strains.

- Adenine + 5-Phospho-alpha-D-ribose 1-diphosphate -> AMP + Diphosphate in the cytoplasm. Adenine Phosphoribosyltransferase (EC 2.4.2.7, 2.4.2.8), encoded by g.30858.CDS.1953. Rhea 16612; KEGG R00190; MetaNetX MNXR95482.
- Guanine + 5-Phospho-alpha-D-ribose 1-diphosphate -> GMP + Diphosphate in the cytoplasm. Guanine Phosphoribosyltransferase (EC 2.4.2.22, 2.4.2.7, 2.4.2.8), encoded by g.30858.CDS.1064 or g.30858.CDS.1555. Rhea 25427; KEGG R01229; MetaNetX MNXR100409.
- Hypoxanthine + 5-Phospho-alpha-D-ribose 1-diphosphate -> IMP + Diphosphate in the cytoplasm. Hypoxanthine Phosphoribosyltransferase (Hypoxanthine) (EC 2.4.2.8), encoded by g.30858.CDS.1064. Rhea 17976; KEGG R01132; MetaNetX MNXR100752.
- 5-Phospho-alpha-D-ribose 1-diphosphate + uracil -> Diphosphate + UMP in the cytoplasm. uracil phosphoribosyltransferase (EC 2.4.2.9), encoded by g.30858.CDS.1466 and (g.30858.CDS.2017 or g.30858.CDS.1466). KEGG R00966; MetaNetX MNXR105142.

Subsystem: Nucleotide salvage pathway